Cardiolipin Biosynthesis CL(18:0/20:2(11Z,14Z)/18:0/14:0) (SMP0650930)

Organism: Rattus norvegicus
Category: Metabolite Pathway / Metabolic
Propagated by homology from SMP0213023

Description
Cardiolipin (CL) is an important component of the inner mitochondrial membrane where it constitutes about 20% of the total lipid composition. It is essential for the optimal function of numerous enzymes that are involved in mitochondrial energy metabolism (Wikipedia). Cardiolipin biosynthesis occurs mainly in the mitochondria, but there also exists an alternative synthesis route for CDP-diacylglycerol that takes place in the endoplasmic reticulum. This second route may supplement this pathway. All membrane-localized enzymes are coloured dark green in the image. First, dihydroxyacetone phosphate (or glycerone phosphate) from glycolysis is used by the cytosolic enzyme glycerol-3-phosphate dehydrogenase [NAD(+)] to synthesize sn-glycerol 3-phosphate. Second, the mitochondrial outer membrane enzyme glycerol-3-phosphate acyltransferase esterifies an acyl-group to the sn-1 position of sn-glycerol 3-phosphate to form 1-acyl-sn-glycerol 3-phosphate (lysophosphatidic acid or LPA). Third, the enzyme 1-acyl-sn-glycerol-3-phosphate acyltransferase converts LPA into phosphatidic acid (PA or 1,2-diacyl-sn-glycerol 3-phosphate) by esterifying an acyl-group to the sn-2 position of the glycerol backbone. PA is then transferred to the inner mitochondrial membrane to continue cardiolipin synthesis. Fourth, magnesium-dependent phosphatidate cytidylyltransferase catalyzes the conversion of PA into CDP-diacylglycerol. Fifth, CDP-diacylglycerol--glycerol-3-phosphate 3-phosphatidyltransferase synthesizes phosphatidylglycerophosphate (PGP). Sixth, phosphatidylglycerophosphatase and protein-tyrosine phosphatase dephosphorylates PGP to form phosphatidylglycerol (PG). Last, cardiolipin synthase catalyzes the synthesis of cardiolipin by transferring a phosphatidyl group from a second CDP-diacylglycerol to PG. It requires a divalent metal cation cofactor.

References
PMID 15057822, PMID 22673903, PMID 15489334, PMID 15632090